One subsystem of bin3.mdl (vicru93/Community-scale-metabolic-modelling-in-AD), a genome-scale metabolic model of an organism or community that the file does not name: 10 reactions and 12 genes.
The model file names no subsystems; reactions are grouped by the subsystem or pathway that their identifiers have in BiGG, VMH, KEGG or MetaCyc, so a group may be only a fragment of its pathway.

1. N-acetylmuramate 6-phosphate hydro-lyase (N-acetyl-D-glucosamine 6-phosphate forming), EC 4.2.1.126
   H2O + MurNAc 6-phosphate <=> H+ + D-Lactate + N-Acetyl-D-glucosamine 6-phosphate  (cytosol)
   Genes: bin3.fa_assembly.RAST.CDS.582

2. N-Acetyl-D-glucosamine-6-phosphate amidohydrolase, EC 3.5.1.25
   H2O + N-Acetyl-D-glucosamine 6-phosphate <=> Acetate + D-Glucosamine phosphate  (cytosol)
   Genes: bin3.fa_assembly.RAST.CDS.1757_mRNA and bin3.fa_assembly.RAST.CDS.1757

3. D-glucosamine-6-phosphate aminohydrolase (ketol isomerizing), EC 3.5.99.6
   H2O + D-Glucosamine phosphate => NH3 + D-fructose-6-phosphate  (cytosol)
   Genes: bin3.fa_assembly.RAST.CDS.1260_mRNA and bin3.fa_assembly.RAST.CDS.1260

4. D-Glucosamine 1-phosphate 1,6-phosphomutase, EC 5.4.2.10
   D-Glucosamine1-phosphate <=> D-Glucosamine phosphate  (cytosol)
   Genes: bin3.fa_assembly.RAST.CDS.314_mRNA and bin3.fa_assembly.RAST.CDS.314

5. Acetyl-CoA:D-glucosamine-1-phosphate N-acetyltransferase, EC 2.3.1.157
   Acetyl-CoA + D-Glucosamine1-phosphate => CoA + H+ + N-Acetyl-D-glucosamine1-phosphate  (cytosol)
   Genes: bin3.fa_assembly.RAST.CDS.1038

6. UTP:N-acetyl-alpha-D-glucosamine-1-phosphate uridylyltransferase, EC 2.7.7.23
   UTP + N-Acetyl-D-glucosamine1-phosphate => PPi + UDP-N-acetylglucosamine  (cytosol)
   Genes: bin3.fa_assembly.RAST.CDS.1038

7. UDP-N-acetyl-D-glucosamine 2-epimerase, EC 5.1.3.14, 3.2.1.183
   H2O + UDP-N-acetylglucosamine => UDP + N-Acetyl-D-mannosamine  (cytosol)
   Genes: bin3.fa_assembly.RAST.CDS.255_mRNA and bin3.fa_assembly.RAST.CDS.255

8. UDP-N-acetyl-D-glucosamine 2-epimerase, EC 5.1.3.14
   UDP-N-acetylglucosamine <=> UDP-N-acetyl-D-mannosamine  (cytosol)
   Genes: bin3.fa_assembly.RAST.CDS.255_mRNA and bin3.fa_assembly.RAST.CDS.255

9. Phosphoenolpyruvate:UDP-N-acetyl-D-glucosamine 1-carboxyvinyl-transferase, EC 2.5.1.7
   UDP-N-acetylglucosamine + Phosphoenolpyruvate => Phosphate + UDP-N-acetylglucosamine enolpyruvate  (cytosol)
   Genes: bin3.fa_assembly.RAST.CDS.266 and bin3.fa_assembly.RAST.CDS.266_mRNA

10. UDP-N-acetylmuramate:NADP+ oxidoreductase, EC 1.1.1.158, 1.3.1.98
   NADPH + H+ + UDP-N-acetylglucosamine enolpyruvate => NADP + UDP-MurNAc  (cytosol)

Subsystem: Amino sugar and nucleotide sugar metabolism